L-lysine biosynthesis V in an organism or community that the file does not name
Subsystem of A_muciniphila_BAA835 (cumbof/muODE), a genome-scale metabolic model of an organism or community that the file does not name. It holds 4 reactions and 5 genes.

- H+ + CoA + Homocitrate ⇌ H2O + Acetyl-CoA + 2-Oxoglutarate in the cytosol. acetyl-CoA:2-oxoglutarate C-acetyltransferase (thioester-hydrolysing, carboxymethyl forming) (EC 2.3.3.14), encoded by NC_010655_1_68.
- 2-Oxoglutarate + L-2-Aminoadipate ⇌ L-Glutamate + 2-Oxoadipate in the cytosol. L-2-Aminoadipate:2-oxoglutarate aminotransferase (EC 2.6.1.39), encoded by NC_010655_1_1592 or NC_010655_1_1781.
- L-Glutamate + C-terminal-L-glutamyl-gamma-L-alpha-aminoadipate semialdehyde(2-) ⇌ 2-Oxoglutarate + C-terminal-gamma-L-glutamyl-L-lysine group in the cytosol. LysW-gamma-L-lysine:2-oxoglutarate 6-aminotransferase (EC 2.6.1.118), encoded by NC_010655_1_875.
- H+ + NADPH + C-terminal-L-glutamyl-gamma-L-alpha-aminoadipate 6-phosphate(4-) → Phosphate + NADP + C-terminal-L-glutamyl-gamma-L-alpha-aminoadipate semialdehyde(2-) in the cytosol. LysW-gamma-L-alpha-aminoadipate 6-semialdehyde:NADP+ 6-oxidoreductase (phosphorylating) (EC 1.2.1.103), encoded by NC_010655_1_1449.

Genes: NC_010655_1_68, NC_010655_1_1592, NC_010655_1_1781, NC_010655_1_1449, NC_010655_1_875